Organism: Rattus norvegicus
Category: Metabolic

## Summary
A triglyceride (TG, triacylglycerol, TAG, or triacylglyceride) is an ester derived from glycerol and three fatty acids. Triglycerides are the main constituents of body fat in humans and other animals, as well as vegetable fat. They are also present in the blood to enable the bidirectional transference of adipose fat and blood glucose from the liver, and are a major component of human skin oils (Wikipedia). De novo biosynthesis of triglycerides is also known as the phosphatidic acid pathway, and it is mainly associated with the liver and adipose tissue. All membrane-localized enzymes are coloured dark green in the image. First, dihydroxyacetone phosphate (or glycerone phosphate) from glycolysis is used by the cytosolic enzyme glycerol-3-phosphate dehydrogenase [NAD(+)] to synthesize sn-glycerol 3-phosphate. Second, the mitochondrial outer membrane enzyme glycerol-3-phosphate acyltransferase esterifies an acyl-group to the sn-1 position of sn-glycerol 3-phosphate to form 1-acyl-sn-glycerol 3-phosphate (lysophosphatidic acid or LPA). The next three steps are localized to the endoplasmic reticulum membrane. The enzyme 1-acyl-sn-glycerol-3-phosphate acyltransferase converts LPA into phosphatidic acid (1,2-diacyl-sn-glycerol 3-phosphate) by esterifying an acyl-group to the sn-2 position of the glycerol backbone. Next, magnesium-dependent phosphatidate phosphatase catalyzes the conversion of phosphatidic acid into diacylglycerol. Last, the enzyme diacylglycerol O-acyltransferase synthesizes triacylglycerol from diacylglycerol and a fatty acyl-CoA.

## Reactions and transport
1. NADH + Dihydroxyacetone phosphate + Hydrogen Ion => NAD + Glycerol 3-phosphate; enzyme: Glycerol-3-phosphate dehydrogenase [NAD(+)], cytoplasmic (Gpd1l)
2. Oleoyl-CoA + Glycerol 3-phosphate => Coenzyme A + LPA(18:1(9Z)/0:0); enzyme: Glycerol-3-phosphate acyltransferase 2, mitochondrial (Gpat2)
3. Transport: LPA(18:1(9Z)/0:0) [Mitochondrial Outer Membrane] => LPA(18:1(9Z)/0:0) [Endoplasmic Reticulum Membrane]
4. Eicosapentaenoyl-CoA + LPA(18:1(9Z)/0:0) => Coenzyme A + PA(18:1(9Z)/20:5(5Z,8Z,11Z,14Z,17Z)); enzyme: 1-acylglycerol-3-phosphate O-acyltransferase 1
5. PA(18:1(9Z)/20:5(5Z,8Z,11Z,14Z,17Z)) + Water => DG(18:1(9Z)/20:5(5Z,8Z,11Z,14Z,17Z)/0:0) + Phosphate; enzyme: Lipin 2
6. Eicosapentaenoyl-CoA + DG(18:1(9Z)/20:5(5Z,8Z,11Z,14Z,17Z)/0:0) => Coenzyme A + TG(18:1(9Z)/20:5(5Z,8Z,11Z,14Z,17Z)/20:5(5Z,8Z,11Z,14Z,17Z)); enzyme: Diacylglycerol O-acyltransferase (Dgat1)

## Linked pathways
Glycolysis via Dihydroxyacetone phosphate

## Proteins
Glycerol-3-phosphate dehydrogenase [NAD(+)] (Gpd1l, D3ZAP9); Glycerol-3-phosphate acyltransferase 2, mitochondrial (Gpat2, D3ZI76); 1-acylglycerol-3-phosphate O-acyltransferase 1; Lipin 2; Diacylglycerol O-acyltransferase 1 (Dgat1, Q9ERM3)

## Metabolites
Coenzyme A; DG(18:1(9Z)/20:5(5Z,8Z,11Z,14Z,17Z)/0:0); Dihydroxyacetone phosphate; Eicosapentaenoyl-CoA; Glycerol 3-phosphate; Hydrogen Ion; LPA(18:1(9Z)/0:0); NAD; NADH; Oleoyl-CoA; PA(18:1(9Z)/20:5(5Z,8Z,11Z,14Z,17Z)); Phosphate; TG(18:1(9Z)/20:5(5Z,8Z,11Z,14Z,17Z)/20:5(5Z,8Z,11Z,14Z,17Z)); Water

Pathway: De Novo Triacylglycerol Biosynthesis TG(18:1(9Z)/20:5(5Z,8Z,11Z,14Z,17Z)/20:5(5Z,8Z,11Z,14Z,17Z)) (SMP0090596, PW091616)